# Cardiolipin Biosynthesis CL(18:1(9Z)/16:0/18:2(9Z,12Z)/20:4(5Z,8Z,11Z,14Z)) (SMP0214115)

Organism: Homo sapiens
Category: Metabolite Pathway / Metabolic

## Description
Cardiolipin (CL) is an important component of the inner mitochondrial membrane where it constitutes about 20% of the total lipid composition. It is essential for the optimal function of numerous enzymes that are involved in mitochondrial energy metabolism (Wikipedia). Cardiolipin biosynthesis occurs mainly in the mitochondria, but there also exists an alternative synthesis route for CDP-diacylglycerol that takes place in the endoplasmic reticulum. This second route may supplement this pathway. All membrane-localized enzymes are coloured dark green in the image. First, dihydroxyacetone phosphate (or glycerone phosphate) from glycolysis is used by the cytosolic enzyme glycerol-3-phosphate dehydrogenase [NAD(+)] to synthesize sn-glycerol 3-phosphate. Second, the mitochondrial outer membrane enzyme glycerol-3-phosphate acyltransferase esterifies an acyl-group to the sn-1 position of sn-glycerol 3-phosphate to form 1-acyl-sn-glycerol 3-phosphate (lysophosphatidic acid or LPA). Third, the enzyme 1-acyl-sn-glycerol-3-phosphate acyltransferase converts LPA into phosphatidic acid (PA or 1,2-diacyl-sn-glycerol 3-phosphate) by esterifying an acyl-group to the sn-2 position of the glycerol backbone. PA is then transferred to the inner mitochondrial membrane to continue cardiolipin synthesis. Fourth, magnesium-dependent phosphatidate cytidylyltransferase catalyzes the conversion of PA into CDP-diacylglycerol. Fifth, CDP-diacylglycerol--glycerol-3-phosphate 3-phosphatidyltransferase synthesizes phosphatidylglycerophosphate (PGP). Sixth, phosphatidylglycerophosphatase and protein-tyrosine phosphatase dephosphorylates PGP to form phosphatidylglycerol (PG). Last, cardiolipin synthase catalyzes the synthesis of cardiolipin by transferring a phosphatidyl group from a second CDP-diacylglycerol to PG. It requires a divalent metal cation cofactor.

## Reactions among these elements
1. Cytidine triphosphate + PA(18:1(9Z)/16:0) => Pyrophosphate + CDP-DG(18:1(9Z)/16:0); catalysed by Phosphatidate cytidylyltransferase 2 (CDS2)
2. Dihydroxyacetone phosphate + NADH => Glycerol 3-phosphate + NAD; catalysed by Glycerol-3-phosphate dehydrogenase [NAD(+)], cytoplasmic (GPD1)
3. CDP-DG(18:1(9Z)/16:0) + Glycerol 3-phosphate => PGP(18:1(9Z)/16:0) + Cytidine monophosphate; catalysed by CDP-diacylglycerol--glycerol-3-phosphate 3-phosphatidyltransferase, mitochondrial (PGS1)
4. Oleoyl-CoA + Glycerol 3-phosphate => Coenzyme A + LysoPA(18:1(9Z)/0:0); catalysed by Glycerol-3-phosphate acyltransferase (GPAM), glycerol-3-phosphate acyltransferase

## Proteins
Glycerol-3-phosphate dehydrogenase [NAD(+)], cytoplasmic (GPD1, P21695); 1-Acyl-sn-glycerol-3-phosphate acyltransferase epsilon (AGPAT5, Q9NUQ2); Phosphatidate cytidylyltransferase 2 (CDS2, O95674); CDP-diacylglycerol--glycerol-3-phosphate 3-phosphatidyltransferase, mitochondrial (PGS1, Q32NB8); Phosphatidylglycerophosphatase and protein-tyrosine phosphatase 1 (PTPMT1, Q8WUK0); Cardiolipin synthase (CRLS1, Q9UJA2); Glycerol-3-phosphate acyltransferase

## Genes in the diagram
GPAM

## Metabolites
CDP-DG(18:1(9Z)/16:0); CDP-DG(18:2(9Z,12Z)/20:4(5Z,8Z,11Z,14Z)); Coenzyme A; Cytidine monophosphate; Cytidine triphosphate; Dihydroxyacetone phosphate; Glycerol 3-phosphate; Hydrogen Ion; LysoPA(18:1(9Z)/0:0); NAD; NADH; Oleoyl-CoA; PA(18:1(9Z)/16:0); PG(16:0/16:0); PGP(18:1(9Z)/16:0); Phosphate; Pyrophosphate; Water

## References
PMID 16678169, PMID 21173190, PMID 22409430, PMID 16460752, PMID 24549054, PMID 7772607, PMID 14702039, PMID 17974005